Transport in an organism or community that the file does not name (part 50 of 78)
Subsystem of HepG2_ecModel_batch (SysBioChalmers/EnzymeConstrained_humanModels), a genome-scale metabolic model of an organism or community that the file does not name. It holds 16366 reactions and 2061 genes.
The model file names no subsystems; reactions are grouped by the subsystem or pathway that their identifiers have in BiGG, VMH, KEGG or MetaCyc, so a group may be only a fragment of its pathway.

reaction | equation | compartment | EC | gene rule | PMID
draw_prot_Q9BVL2 | 60.8961 prot_pool [peroxisome] => prot_Q9BVL2 [extracellular] | several | - | NUP58 | -
HMR_7796No18: (No18) | pmet_HMR_7796 [cytosol] + 7.01459e-10 prot_Q9BVL2 [extracellular] => UTP [nucleus] | several | - | - | -
HMR_7796_REVNo18: (reversible) (No18) | 7.01459e-10 prot_Q9BVL2 [extracellular] + pmet_HMR_7796_REV [nucleus] => UTP [cytosol] | several | - | - | -
draw_prot_Q9BVM4 | 17.3285 prot_pool [peroxisome] => prot_Q9BVM4 [extracellular] | several | - | GGACT | -
HMR_4708No2: (No2) | pmet_HMR_4708 [cytosol] + 1.51791e-05 prot_Q9BVM4 [extracellular] => 5-oxoproline [cytosol] + cysteine [cytosol] | several | - | - | -
HMR_8770No2: (No2) | 1.51791e-05 prot_Q9BVM4 [extracellular] + pmet_HMR_8770 [extracellular] => 5-oxoproline [cytosol] + alanine [cytosol] | several | - | - | -
draw_prot_Q9BVS4 | 63.2823 prot_pool [peroxisome] => prot_Q9BVS4 [extracellular] | several | - | RIOK2 | -
HMR_9577No15: (No15) | pmet_HMR_9577 [cytosol] + 1.73611 prot_Q9BVS4 [extracellular] => ADP [cytosol] + phosphoprotein [cytosol] | several | - | - | -
draw_prot_Q9BW27 | 75.0189 prot_pool [peroxisome] => prot_Q9BW27 [extracellular] | several | - | NUP85 | -
HMR_7796No13: (No13) | pmet_HMR_7796 [cytosol] + 7.01459e-10 prot_Q9BW27 [extracellular] => UTP [nucleus] | several | - | - | -
HMR_7796_REVNo13: (reversible) (No13) | 7.01459e-10 prot_Q9BW27 [extracellular] + pmet_HMR_7796_REV [nucleus] => UTP [cytosol] | several | - | - | -
draw_prot_Q9BW60 | 32.6624 prot_pool [peroxisome] => prot_Q9BW60 [extracellular] | several | - | ELOVL1 | -
HMR_5338No2: (No2) | pmet_HMR_5338 [cytosol] + 7.21501e-06 prot_Q9BW60 [extracellular] => CoA [cytosol] + N-acetyl-S-[2-carboxy-1-(1H-imidazol-4-yl)ethyl]-L-cysteine [cytosol] | several | - | - | -
HMR_2305No2: (No2) | 0.000102881 prot_Q9BW60 [extracellular] + pmet_HMR_2305 [cytosol] => 3-oxo-11-cis-eicosenoyl-CoA [cytosol] + CO2 [cytosol] + CoA [cytosol] | several | - | - | -
HMR_2315No2: (No2) | 0.000102881 prot_Q9BW60 [extracellular] + pmet_HMR_2315 [cytosol] => 3-oxo-13cis-docosenoyl-CoA [cytosol] + CO2 [cytosol] + CoA [cytosol] | several | - | - | -
HMR_2324No2: (No2) | 0.000102881 prot_Q9BW60 [extracellular] + pmet_HMR_2324 [cytosol] => 3-oxo-cis-15-tetracosaenoyl-CoA [cytosol] + CO2 [cytosol] + CoA [cytosol] | several | - | - | -
HMR_2332No2: (No2) | 0.000102881 prot_Q9BW60 [extracellular] + pmet_HMR_2332 [cytosol] => 3-oxo-hexacosenoyl-CoA [cytosol] + CO2 [cytosol] + CoA [cytosol] | several | - | - | -
HMR_2342No2: (No2) | 0.000102881 prot_Q9BW60 [extracellular] + pmet_HMR_2342 [cytosol] => 3-oxo-13-cis-eicosenoyl-CoA [cytosol] + CO2 [cytosol] + CoA [cytosol] | several | - | - | -
HMR_2347No2: (No2) | 0.000102881 prot_Q9BW60 [extracellular] + pmet_HMR_2347 [cytosol] => 3-oxo-9-cis-eicosenoyl-CoA [cytosol] + CO2 [cytosol] + CoA [cytosol] | several | - | - | -
HMR_2353No2: (No2) | 0.000102881 prot_Q9BW60 [extracellular] + pmet_HMR_2353 [cytosol] => 3-oxo-11cis-docosenoyl-CoA [cytosol] + CO2 [cytosol] + CoA [cytosol] | several | - | - | -
HMR_2361No2: (No2) | 0.000102881 prot_Q9BW60 [extracellular] + pmet_HMR_2361 [cytosol] => 3-oxo-eicosadienoyl-CoA [cytosol] + CO2 [cytosol] + CoA [cytosol] | several | - | - | -
HMR_2190No2: (No2) | 0.000102881 prot_Q9BW60 [extracellular] + pmet_HMR_2190 [cytosol] => 3-oxooctadecanoyl-CoA [cytosol] + CO2 [cytosol] + CoA [cytosol] | several | - | - | -
HMR_2201No2: (No2) | 0.000102881 prot_Q9BW60 [extracellular] + pmet_HMR_2201 [cytosol] => 3-oxoeicosanoyl-CoA [cytosol] + CO2 [cytosol] + CoA [cytosol] | several | - | - | -
HMR_2205No2: (No2) | 0.000102881 prot_Q9BW60 [extracellular] + pmet_HMR_2205 [cytosol] => 3-oxodocosanoyl-CoA [cytosol] + CO2 [cytosol] + CoA [cytosol] | several | - | - | -
HMR_2211No2: (No2) | 0.000102881 prot_Q9BW60 [extracellular] + pmet_HMR_2211 [cytosol] => 3-oxotetracosanoyl-CoA [cytosol] + CO2 [cytosol] + CoA [cytosol] | several | - | - | -
HMR_2215No2: (No2) | 0.000102881 prot_Q9BW60 [extracellular] + pmet_HMR_2215 [cytosol] => 3-oxohexacosanoyl-CoA [cytosol] + CO2 [cytosol] + CoA [cytosol] | several | - | - | -
HMR_2259No2: (No2) | 0.000102881 prot_Q9BW60 [extracellular] + pmet_HMR_2259 [cytosol] => 3-oxononadecanoyl-CoA [cytosol] + CO2 [cytosol] + CoA [cytosol] | several | - | - | -
HMR_2263No2: (No2) | 0.000102881 prot_Q9BW60 [extracellular] + pmet_HMR_2263 [cytosol] => 3-oxoheneicosanoyl-CoA [cytosol] + CO2 [cytosol] + CoA [cytosol] | several | - | - | -
HMR_2267No2: (No2) | 0.000102881 prot_Q9BW60 [extracellular] + pmet_HMR_2267 [cytosol] => 3-oxotricosanoyl-CoA [cytosol] + CO2 [cytosol] + CoA [cytosol] | several | - | - | -
HMR_2475No2: (No2) | 0.000102881 prot_Q9BW60 [extracellular] + pmet_HMR_2475 [cytosol] => 3-keto-eicosa-8,11,14,17-all-cis-tetraenoyl-CoA [cytosol] + CO2 [cytosol] + CoA [cytosol] | several | - | - | -
HMR_2486No2: (No2) | 0.000102881 prot_Q9BW60 [extracellular] + pmet_HMR_2486 [cytosol] => 3-oxo-docosa-7,10,13,16,19-all-cis-pentaenoyl-CoA [cytosol] + CO2 [cytosol] + CoA [cytosol] | several | - | - | -
HMR_2497No2: (No2) | 0.000102881 prot_Q9BW60 [extracellular] + pmet_HMR_2497 [cytosol] => 3-oxo-tetracosa-9,12,15,18,21-all-cis-pentaenoyl-CoA [cytosol] + CO2 [cytosol] + CoA [cytosol] | several | - | - | -
HMR_2515No2: (No2) | 0.000102881 prot_Q9BW60 [extracellular] + pmet_HMR_2515 [cytosol] => 3-oxo-docosa-10,13,16,19-all-cis-tetraenoyl-CoA [cytosol] + CO2 [cytosol] + CoA [cytosol] | several | - | - | -
HMR_2522No2: (No2) | 0.000102881 prot_Q9BW60 [extracellular] + pmet_HMR_2522 [cytosol] => 3-oxo-tetracosa-12,15,18,21-all-cis-tetraenoyl-CoA [cytosol] + CO2 [cytosol] + CoA [cytosol] | several | - | - | -
HMR_2530No2: (No2) | 0.000102881 prot_Q9BW60 [extracellular] + pmet_HMR_2530 [cytosol] => 3-oxoeicosa-cis,cis,cis-11,14,17-trienoyl-CoA [cytosol] + CO2 [cytosol] + CoA [cytosol] | several | - | - | -
HMR_2540No2: (No2) | 0.000102881 prot_Q9BW60 [extracellular] + pmet_HMR_2540 [cytosol] => 3-oxo-docosa-13,16,19-all-cis-trienoyl-CoA [cytosol] + CO2 [cytosol] + CoA [cytosol] | several | - | - | -
HMR_2371No2: (No2) | 0.000102881 prot_Q9BW60 [extracellular] + pmet_HMR_2371 [cytosol] => 3-oxo-dihomo-gamma-linolenoyl-CoA [cytosol] + CO2 [cytosol] + CoA [cytosol] | several | - | - | -
HMR_2383No2: (No2) | 0.000102881 prot_Q9BW60 [extracellular] + pmet_HMR_2383 [cytosol] => 3-oxo-docosa-7,10,13,16-all-cis-tetraenoyl-CoA [cytosol] + CO2 [cytosol] + CoA [cytosol] | several | - | - | -
HMR_2395No2: (No2) | 0.000102881 prot_Q9BW60 [extracellular] + pmet_HMR_2395 [cytosol] => 3-oxo-tetracosa-9,12,15,18-all-cis-tetraenoyl-CoA [cytosol] + CO2 [cytosol] + CoA [cytosol] | several | - | - | -
HMR_2415No2: (No2) | 0.000102881 prot_Q9BW60 [extracellular] + pmet_HMR_2415 [cytosol] => 3-oxo-docosa-cis,cis,cis-10,13,16-trienoyl-CoA [cytosol] + CO2 [cytosol] + CoA [cytosol] | several | - | - | -
HMR_2423No2: (No2) | 0.000102881 prot_Q9BW60 [extracellular] + pmet_HMR_2423 [cytosol] => 3-oxoeicosa-cis,cis-11,14-dienoyl-CoA [cytosol] + CO2 [cytosol] + CoA [cytosol] | several | - | - | -
HMR_2433No2: (No2) | 0.000102881 prot_Q9BW60 [extracellular] + pmet_HMR_2433 [cytosol] => 3-oxodocasa-cis,cis-13,16-dienoyl-CoA [cytosol] + CO2 [cytosol] + CoA [cytosol] | several | - | - | -
draw_prot_Q9BW62 | 55.392 prot_pool [peroxisome] => prot_Q9BW62 [extracellular] | several | - | KATNAL1 [unknown_716] | -
draw_prot_Q9BW72 | 11.5284 prot_pool [peroxisome] => prot_Q9BW72 [extracellular] | several | - | HIGD2A [unknown_717] | -
HMR_2309No2: (No2) | pmet_HMR_2309 [cytosol] + 6.61376e-11 prot_Q9BW72 [extracellular] => H2O [cytosol] + trans,cis-2,11-eicosadienoyl-CoA [cytosol] | several | - | - | -
HMR_2319No2: (No2) | 6.61376e-11 prot_Q9BW72 [extracellular] + pmet_HMR_2319 [cytosol] => H2O [cytosol] + trans,cis-2,13-docosadienoyl-CoA [cytosol] | several | - | - | -
HMR_2328No2: (No2) | 6.61376e-11 prot_Q9BW72 [extracellular] + pmet_HMR_2328 [cytosol] => H2O [cytosol] + trans,cis-2,15-tetracosadienoyl-CoA [cytosol] | several | - | - | -
HMR_2336No2: (No2) | 6.61376e-11 prot_Q9BW72 [extracellular] + pmet_HMR_2336 [cytosol] => H2O [cytosol] + trans,cis-2,17-hexacosadienoyl-CoA [cytosol] | several | - | - | -
HMR_2344No2: (No2) | 6.61376e-11 prot_Q9BW72 [extracellular] + pmet_HMR_2344 [cytosol] => H2O [cytosol] + trans,cis-2,13-eicosadienoyl-CoA [cytosol] | several | - | - | -
HMR_2349No2: (No2) | 6.61376e-11 prot_Q9BW72 [extracellular] + pmet_HMR_2349 [cytosol] => H2O [cytosol] + trans,cis-2,9-eicosadienoyl-CoA [cytosol] | several | - | - | -
HMR_2355No2: (No2) | 6.61376e-11 prot_Q9BW72 [extracellular] + pmet_HMR_2355 [cytosol] => H2O [cytosol] + trans,cis-2,11-docosadienoyl-CoA [cytosol] | several | - | - | -
HMR_2363No2: (No2) | 6.61376e-11 prot_Q9BW72 [extracellular] + pmet_HMR_2363 [cytosol] => H2O [cytosol] + trans,cis-2,8,11-eicosatrienoyl-CoA [cytosol] | several | - | - | -
HMR_2193No2: (No2) | 6.61376e-11 prot_Q9BW72 [extracellular] + pmet_HMR_2193 [cytosol] => (2E)-octadecenoyl-CoA [cytosol] + H2O [cytosol] | several | - | - | -
HMR_2203No2: (No2) | 6.61376e-11 prot_Q9BW72 [extracellular] + pmet_HMR_2203 [cytosol] => (2E)-eicosenoyl-CoA [cytosol] + H2O [cytosol] | several | - | - | -
HMR_2209No2: (No2) | 6.61376e-11 prot_Q9BW72 [extracellular] + pmet_HMR_2209 [cytosol] => (2E)-docosenoyl-CoA [cytosol] + H2O [cytosol] | several | - | - | -
HMR_2213No2: (No2) | 6.61376e-11 prot_Q9BW72 [extracellular] + pmet_HMR_2213 [cytosol] => (2E)-tetracosenoyl-CoA [cytosol] + H2O [cytosol] | several | - | - | -
HMR_2218No2: (No2) | 6.61376e-11 prot_Q9BW72 [extracellular] + pmet_HMR_2218 [cytosol] => (2E)-hexacosenoyl-CoA [cytosol] + H2O [cytosol] | several | - | - | -
HMR_2261No2: (No2) | 6.61376e-11 prot_Q9BW72 [extracellular] + pmet_HMR_2261 [cytosol] => (2E)-nonadecenoyl-CoA [cytosol] + H2O [cytosol] | several | - | - | -
HMR_2265No2: (No2) | 6.61376e-11 prot_Q9BW72 [extracellular] + pmet_HMR_2265 [cytosol] => (2E)-heneicosenoyl-CoA [cytosol] + H2O [cytosol] | several | - | - | -
HMR_2269No2: (No2) | 6.61376e-11 prot_Q9BW72 [extracellular] + pmet_HMR_2269 [cytosol] => (2E)-tricosenoyl-CoA [cytosol] + H2O [cytosol] | several | - | - | -
HMR_2480No2: (No2) | 6.61376e-11 prot_Q9BW72 [extracellular] + pmet_HMR_2480 [cytosol] => eicosa-(2E,8Z,11Z,14Z,17Z)-pentaenoyl-CoA [cytosol] + H2O [cytosol] | several | - | - | -
HMR_2491No2: (No2) | 6.61376e-11 prot_Q9BW72 [extracellular] + pmet_HMR_2491 [cytosol] => 2-trans-7,10,13,16,19-all-cis-docosahexaenoyl-CoA [cytosol] + H2O [cytosol] | several | - | - | -
HMR_2501No2: (No2) | 6.61376e-11 prot_Q9BW72 [extracellular] + pmet_HMR_2501 [cytosol] => 2-trans-9,12,15,18,21-all-cis-tetracosahexaenoyl-CoA [cytosol] + H2O [cytosol] | several | - | - | -
HMR_2518No2: (No2) | 6.61376e-11 prot_Q9BW72 [extracellular] + pmet_HMR_2518 [cytosol] => H2O [cytosol] + trans,cis,cis,cis,cis-2,10,13,16,19-docosapentaenoyl-CoA [cytosol] | several | - | - | -
HMR_2526No2: (No2) | 6.61376e-11 prot_Q9BW72 [extracellular] + pmet_HMR_2526 [cytosol] => H2O [cytosol] + trans,cis,cis,cis,cis-2,12,15,18,21-tetracosapentaenoyl-CoA [cytosol] | several | - | - | -
HMR_2535No2: (No2) | 6.61376e-11 prot_Q9BW72 [extracellular] + pmet_HMR_2535 [cytosol] => H2O [cytosol] + trans,cis,cis,cis-2,11,14,17-eicosatetraenoyl-CoA [cytosol] | several | - | - | -
HMR_2542No2: (No2) | 6.61376e-11 prot_Q9BW72 [extracellular] + pmet_HMR_2542 [cytosol] => H2O [cytosol] + trans,cis,cis,cis-2,13,16,19-docosatetraenoyl-CoA [cytosol] | several | - | - | -
HMR_2389No2: (No2) | 6.61376e-11 prot_Q9BW72 [extracellular] + pmet_HMR_2389 [cytosol] => (2E,7Z,10Z,13Z,16Z)-docosapentaenoyl-CoA [cytosol] + H2O [cytosol] | several | - | - | -
HMR_2399No2: (No2) | 6.61376e-11 prot_Q9BW72 [extracellular] + pmet_HMR_2399 [cytosol] => 2-trans-9,12,15,18-all-cis-tetracosapentaenoyl-CoA [cytosol] + H2O [cytosol] | several | - | - | -
HMR_2419No2: (No2) | 6.61376e-11 prot_Q9BW72 [extracellular] + pmet_HMR_2419 [cytosol] => H2O [cytosol] + trans,cis,cis,cis-2,10,13,16-docosatetraenoyl-CoA [cytosol] | several | - | - | -
HMR_2428No2: (No2) | 6.61376e-11 prot_Q9BW72 [extracellular] + pmet_HMR_2428 [cytosol] => H2O [cytosol] + trans,cis,cis-2,11,14-eicosatrienoyl-CoA [cytosol] | several | - | - | -
HMR_2435No2: (No2) | 6.61376e-11 prot_Q9BW72 [extracellular] + pmet_HMR_2435 [cytosol] => H2O [cytosol] + trans,cis,cis-2,13,16-docasatrienoyl-CoA [cytosol] | several | - | - | -
draw_prot_Q9BW91 | 39.1246 prot_pool [peroxisome] => prot_Q9BW91 [extracellular] | several | - | NUDT9 [unknown_718] | -
HMR_7144No3: (No3) | pmet_HMR_7144 [cytosol] + 7.93651e-06 prot_Q9BW91 [extracellular] => AMP [cytosol] + ribose-5-phosphate [cytosol] | several | - | - | -
HMR_8443No3: (No3) | 3.0525e-05 prot_Q9BW91 [extracellular] + pmet_HMR_8443 [cytosol] => AMP [cytosol] + glucose-1-phosphate [cytosol] | several | - | - | -
HMR_8444No3: (No3) | 4.62963e-06 prot_Q9BW91 [extracellular] + pmet_HMR_8444 [cytosol] => AMP [cytosol] + mannose-1-phosphate [cytosol] | several | - | - | -
draw_prot_Q9BW92 | 81.0355 prot_pool [peroxisome] => prot_Q9BW92 [extracellular] | several | - | TARS2 | -
HMR_5148No2: (No2) | pmet_HMR_5148 [cytosol] + 3.08642e-06 prot_Q9BW92 [extracellular] => AMP [cytosol] + L-threonyl-tRNA(thr) [cytosol] + PPi [cytosol] | several | - | - | -
draw_prot_Q9BWT3 | 82.8019 prot_pool [peroxisome] => prot_Q9BWT3 [extracellular] | several | - | PAPOLG | -
HMR_7161No17: (No17) | pmet_HMR_7161 [cytosol] + 0.000515464 prot_Q9BWT3 [extracellular] => PPi [cytosol] + RNA [cytosol] | several | - | - | -
draw_prot_Q9BWU1 | 56.8018 prot_pool [peroxisome] => prot_Q9BWU1 [extracellular] | several | - | CDK19 | -
HMR_9577No182: (No182) | pmet_HMR_9577 [cytosol] + 0.000992063 prot_Q9BWU1 [extracellular] => ADP [cytosol] + phosphoprotein [cytosol] | several | - | - | -
draw_prot_Q9BX26 | 175.637 prot_pool [peroxisome] => prot_Q9BX26 [extracellular] | several | - | SYCP2 | -
HMR_1652No2: (No2) | pmet_HMR_1652 [peroxisome] + 1.63399e-06 prot_Q9BX26 [extracellular] => choloyl-CoA [peroxisome] + propanoyl-CoA [peroxisome] | several | - | - | -
HMR_1653No2: (No2) | 1.63399e-06 prot_Q9BX26 [extracellular] + pmet_HMR_1653 [mitochondria] => choloyl-CoA [mitochondria] + propanoyl-CoA [mitochondria] | several | - | - | -
HMR_1710No2: (No2) | 1.63399e-06 prot_Q9BX26 [extracellular] + pmet_HMR_1710 [peroxisome] => chenodeoxycholoyl-CoA [peroxisome] + propanoyl-CoA [peroxisome] | several | - | - | -
draw_prot_Q9BX93 | 21.6585 prot_pool [peroxisome] => prot_Q9BX93 [extracellular] | several | - | PLA2G12B | -
HMR_5254No3: (No3) | pmet_HMR_5254 [lysosome] + 0.000252525 prot_Q9BX93 [extracellular] => 2-lysolecithin pool [lysosome] + fatty acid-LD-PC pool [lysosome] | several | - | - | -
HMR_0630No3: (No3) | 0.000252525 prot_Q9BX93 [extracellular] + pmet_HMR_0630 [cytosol] => 2-lysolecithin pool [cytosol] + fatty acid-LD-PC pool [cytosol] | several | - | - | -
HMR_0643No3: (No3) | 0.000252525 prot_Q9BX93 [extracellular] + pmet_HMR_0643 [cytosol] => 1-acyl-PE pool [cytosol] + fatty acid-LD-PE pool [cytosol] | several | - | - | -
HMR_7603No3: (No3) | 0.000252525 prot_Q9BX93 [extracellular] + pmet_HMR_7603 [cytosol] => 1-(1-alkenyl)-sn-glycero-3-phosphoethanolamine [cytosol] + fatty acid-LD-TG2 pool [cytosol] | several | - | - | -
HMR_7615No3: (No3) | 0.000252525 prot_Q9BX93 [extracellular] + pmet_HMR_7615 [cytosol] => 1-organyl-2-lyso-sn-glycero-3-phosphocholine [cytosol] + fatty acid-LD-TG2 pool [cytosol] | several | - | - | -
draw_prot_Q9BX95 | 49.1075 prot_pool [peroxisome] => prot_Q9BX95 [extracellular] | several | - | SGPP1 | -
HMR_8233No1: (No1) | H2O [endoplasmic reticulum] + sphinganine-1-phosphate [endoplasmic reticulum] + 2.86074e-07 prot_Q9BX95 [extracellular] => Pi [endoplasmic reticulum] + sphinganine [endoplasmic reticulum] | several | - | - | -
HMR_8235No1: (No1) | H2O [endoplasmic reticulum] + sphingosine-1-phosphate [endoplasmic reticulum] + 2.86074e-07 prot_Q9BX95 [extracellular] => Pi [endoplasmic reticulum] + sphingosine [endoplasmic reticulum] | several | - | - | -
HMR_6545No8: (No8) | 2.86074e-07 prot_Q9BX95 [extracellular] + pmet_HMR_6545 [cytosol] => 1-phosphatidyl-1D-myo-inositol-3-phosphate [cytosol] + Pi [cytosol] | several | - | - | -
HMR_6547No8: (No8) | 2.86074e-07 prot_Q9BX95 [extracellular] + pmet_HMR_6547 [cytosol] => PI pool [cytosol] + Pi [cytosol] | several | - | - | -
HMR_6557No8: (No8) | 2.86074e-07 prot_Q9BX95 [extracellular] + pmet_HMR_6557 [cytosol] => 1-phosphatidyl-1D-myo-inositol-3,4-bisphosphate [cytosol] + Pi [cytosol] | several | - | - | -
HMR_6591No8: (No8) | 2.86074e-07 prot_Q9BX95 [extracellular] + pmet_HMR_6591 [cytosol] => 1-phosphatidyl-1D-myo-inositol-5-phosphate [cytosol] + Pi [cytosol] | several | - | - | -
draw_prot_Q9BXM7 | 62.7688 prot_pool [peroxisome] => prot_Q9BXM7 [extracellular] | several | - | PINK1 | -
HMR_9577No188: (No188) | pmet_HMR_9577 [cytosol] + 1.73611 prot_Q9BXM7 [extracellular] => ADP [cytosol] + phosphoprotein [cytosol] | several | - | - | -
draw_prot_Q9BY32 | 21.4454 prot_pool [peroxisome] => prot_Q9BY32 [extracellular] | several | - | ITPA [unknown_719] | -
HMR_4168No1: (No1) | GTP [cytosol] + H2O [cytosol] + 4.2735e-07 prot_Q9BY32 [extracellular] => GMP [cytosol] + PPi [cytosol] | several | - | - | -
HMR_4643No1: (No1) | 4.2735e-07 prot_Q9BY32 [extracellular] + pmet_HMR_4643 [mitochondria] => dUMP [mitochondria] + PPi [mitochondria] | several | - | - | -
HMR_3966No1: (No1) | ATP [mitochondria] + H2O [mitochondria] + 6.69344e-07 prot_Q9BY32 [extracellular] => AMP [mitochondria] + PPi [mitochondria] | several | - | - | -
HMR_8488No1: (No1) | H2O [cytosol] + XTP [cytosol] + 4.2735e-07 prot_Q9BY32 [extracellular] => PPi [cytosol] + xanthosine-5-phosphate [cytosol] | several | - | - | -
draw_prot_Q9BY43 | 25.098 prot_pool [peroxisome] => prot_Q9BY43 [extracellular] | several | - | CHMP4A | -
HMR_7618No59: (No59) | pmet_HMR_7618 [cytosol] + 2.86074e-07 prot_Q9BY43 [extracellular] => L-tyrosine [cytosol] + Pi [cytosol] | several | - | - | -
draw_prot_Q9BY49 | 32.5439 prot_pool [peroxisome] => prot_Q9BY49 [extracellular] | several | - | PECR | -
HMR_4591No1: (No1) | pmet_HMR_4591 [cytosol] + 8.76271e-05 prot_Q9BY49 [extracellular] => H+ [cytosol] + L-xylulose [cytosol] + NADH [cytosol] | several | - | - | -
HMR_2155No1: (No1) | 8.76271e-05 prot_Q9BY49 [extracellular] + pmet_HMR_2155 [cytosol] => butyryl-[ACP] [cytosol] + NADP+ [cytosol] | several | - | - | -
draw_prot_Q9BY50 | 21.5421 prot_pool [peroxisome] => prot_Q9BY50 [extracellular] | several | - | SEC11C | -
HMR_6978No5: (No5) | pmet_HMR_6978 [cytosol] + 6.6454e-07 prot_Q9BY50 [extracellular] => 2 H+ [cytosol] + N6,N6,N6-trimethyl-L-lysine [cytosol] | several | - | - | -
HMR_8029No5: (No5) | 6.6454e-07 prot_Q9BY50 [extracellular] + pmet_HMR_8029 [endoplasmic reticulum] => H+ [endoplasmic reticulum] + N6,N6,N6-trimethyl-L-lysine [endoplasmic reticulum] + peptide sans lysine [endoplasmic reticulum] | several | - | - | -
draw_prot_Q9BY64 | 60.9056 prot_pool [peroxisome] => prot_Q9BY64 [extracellular] | several | - | UGT2B28 | -
HMR_7984No1: (No1) | pmet_HMR_7984 [endoplasmic reticulum] + 1.93992e-07 prot_Q9BY64 [extracellular] => 16-glucuronide-estriol [endoplasmic reticulum] + UDP [endoplasmic reticulum] | several | - | - | -
HMR_7987No1: (No1) | 1.93992e-07 prot_Q9BY64 [extracellular] + pmet_HMR_7987 [endoplasmic reticulum] => 5alpha-dihydrotestosterone-glucuronide [endoplasmic reticulum] + UDP [endoplasmic reticulum] | several | - | - | -
draw_prot_Q9BY84 | 73.1012 prot_pool [peroxisome] => prot_Q9BY84 [extracellular] | several | - | DUSP16 [unknown_720] | -
HMR_7618No19: (No19) | pmet_HMR_7618 [cytosol] + 1.07666e-06 prot_Q9BY84 [extracellular] => L-tyrosine [cytosol] + Pi [cytosol] | several | - | - | -
HMR_9578No17: (No17) | 1.07666e-06 prot_Q9BY84 [extracellular] + pmet_HMR_9578 [cytosol] => [protein] [cytosol] + Pi [cytosol] | several | - | - | -
draw_prot_Q9BYC5 | 66.5151 prot_pool [peroxisome] => prot_Q9BYC5 [extracellular] | several | - | FUT8 [unknown_721] | -
draw_prot_Q9BYG0 | 44.0523 prot_pool [peroxisome] => prot_Q9BYG0 [extracellular] | several | - | B3GNT5 | -
HMR_8275No1: (No1) | LacCer pool [Golgi apparatus] + UDP-N-acetylglucosamine [Golgi apparatus] + 0.000298686 prot_Q9BYG0 [extracellular] => lc3Cer [Golgi apparatus] + UDP [Golgi apparatus] | several | - | - | -
HMR_8276No1: (No1) | lc3Cer [Golgi apparatus] + UDP-galactose [Golgi apparatus] + 5.46162e-08 prot_Q9Y2C3 [extracellular] => lc4Cer [Golgi apparatus] + UDP [Golgi apparatus] | several | - | - | -
HMR_8277No1: (No1) | lc3Cer [Golgi apparatus] + UDP-galactose [Golgi apparatus] + 0.00156937 prot_Q9Y2A9 [extracellular] => lactoneotetraosylceramide [Golgi apparatus] + UDP [Golgi apparatus] | several | - | - | -
HMR_8278No1: (No1) | lactoneotetraosylceramide [Golgi apparatus] + UDP-N-acetylglucosamine [Golgi apparatus] + 0.00156937 prot_Q9NY97 [extracellular] => nLc5Cer [Golgi apparatus] + UDP [Golgi apparatus] | several | - | - | -
HMR_8279No1: (No1) | nLc5Cer [Golgi apparatus] + UDP-galactose [Golgi apparatus] + 0.00156937 prot_Q9Y2A9 [extracellular] => nLc6Cer [cytosol] + UDP [Golgi apparatus] | several | - | - | -
HMR_8325No1: (No1) | CMP-N-acetylneuraminate [Golgi apparatus] + lactoneotetraosylceramide [Golgi apparatus] + 0.00047081 prot_Q9Y274 [extracellular] => CMP [Golgi apparatus] + sialyl-3-paragloboside [Golgi apparatus] | several | - | - | -
draw_prot_Q9BYT3 | 57.8302 prot_pool [peroxisome] => prot_Q9BYT3 [extracellular] | several | - | STK33 | -
HMR_9577No128: (No128) | pmet_HMR_9577 [cytosol] + 1.73611 prot_Q9BYT3 [extracellular] => ADP [cytosol] + phosphoprotein [cytosol] | several | - | - | -
draw_prot_Q9BYV7 | 65.6732 prot_pool [peroxisome] => prot_Q9BYV7 [extracellular] | several | - | BCO2 | -
HMR_1985No2: (No2) | pmet_HMR_1985 [cytosol] + 0.0524109 prot_Q9BYV7 [extracellular] => 4-androstene-3,17-dione [cytosol] + acetate [cytosol] + H2O [cytosol] + NADP+ [cytosol] | several | - | - | -
draw_prot_Q9BYW2 | 287.594 prot_pool [peroxisome] => prot_Q9BYW2 [extracellular] | several | - | SETD2 | -
HMR_6975No19: (No19) | pmet_HMR_6975 [cytosol] + 0.0455373 prot_Q9BYW2 [extracellular] => N6-methyl-L-lysine [cytosol] + SAH [cytosol] | several | - | - | -
HMR_6976No19: (No19) | 0.0455373 prot_Q9BYW2 [extracellular] + pmet_HMR_6976 [cytosol] => N6,N6-dimethyl-L-lysine [cytosol] + SAH [cytosol] | several | - | - | -
HMR_6977No19: (No19) | 0.0455373 prot_Q9BYW2 [extracellular] + pmet_HMR_6977 [cytosol] => N6,N6,N6-trimethyl-L-lysine [cytosol] + SAH [cytosol] | several | - | - | -
HMR_8025No21: (No21) | 0.0455373 prot_Q9BYW2 [extracellular] + pmet_HMR_8025 [nucleus] => histone-N6-methyl-L-lysine [nucleus] + SAH [nucleus] | several | - | - | -
HMR_8026No21: (No21) | 0.0455373 prot_Q9BYW2 [extracellular] + pmet_HMR_8026 [nucleus] => N6,N6-dimethyl-L-lysine [nucleus] + SAH [nucleus] | several | - | - | -
HMR_8027No21: (No21) | 0.0455373 prot_Q9BYW2 [extracellular] + pmet_HMR_8027 [nucleus] => N6,N6,N6-trimethyl-L-lysine [nucleus] + SAH [nucleus] | several | - | - | -
draw_prot_Q9BYX4 | 116.688 prot_pool [peroxisome] => prot_Q9BYX4 [extracellular] | several | - | IFIH1 | -
HMR_6916No53: (No53) | pmet_HMR_6916 [mitochondria] + 1.25125e-05 prot_Q9BYX4 [extracellular] => ATP [mitochondria] + 4 H+ [mitochondria] + H2O [mitochondria] | several | - | - | -
draw_prot_Q9BZ23 | 62.6801 prot_pool [peroxisome] => prot_Q9BZ23 [extracellular] | several | - | PANK2 | -
HMR_4714No2: (No2) | pmet_HMR_4714 [cytosol] + 0.000131027 prot_Q9BZ23 [extracellular] => ADP [cytosol] + phosphopantetheine [cytosol] | several | - | - | -
HMR_4715No2: (No2) | 0.000131027 prot_Q9BZ23 [extracellular] + pmet_HMR_4715 [mitochondria] => ADP [mitochondria] + phosphopantetheine [mitochondria] | several | - | - | -
HMR_4718No2: (No2) | 0.000131027 prot_Q9BZ23 [extracellular] + pmet_HMR_4718 [cytosol] => ADP [cytosol] + D-4-phosphopantothenate [cytosol] | several | - | - | -
HMR_4730No2: (No2) | 1.09273 prot_Q9BZ23 [extracellular] + pmet_HMR_4730 [cytosol] => ATP [cytosol] + N-pantothenoylcysteine [cytosol] | several | - | - | -
HMR_4731No2: (No2) | 1.09273 prot_Q9BZ23 [extracellular] + pmet_HMR_4731 [mitochondria] => ATP [mitochondria] + N-pantothenoylcysteine [mitochondria] | several | - | - | -
HMR_4730_REVNo2: (reversible) (No2) | 0.000131027 prot_Q9BZ23 [extracellular] + pmet_HMR_4730_REV [cytosol] => (R)-4-phosphopantothenoyl-cysteine [cytosol] + ADP [cytosol] | several | - | - | -
HMR_4731_REVNo2: (reversible) (No2) | 0.000131027 prot_Q9BZ23 [extracellular] + pmet_HMR_4731_REV [mitochondria] => (R)-4-phosphopantothenoyl-cysteine [mitochondria] + ADP [mitochondria] | several | - | - | -
draw_prot_Q9BZ95 | 161.611 prot_pool [peroxisome] => prot_Q9BZ95 [extracellular] | several | - | NSD3 | -
HMR_6975No14: (No14) | pmet_HMR_6975 [cytosol] + 0.0455373 prot_Q9BZ95 [extracellular] => N6-methyl-L-lysine [cytosol] + SAH [cytosol] | several | - | - | -
HMR_6976No14: (No14) | 0.0455373 prot_Q9BZ95 [extracellular] + pmet_HMR_6976 [cytosol] => N6,N6-dimethyl-L-lysine [cytosol] + SAH [cytosol] | several | - | - | -
HMR_6977No14: (No14) | 0.0455373 prot_Q9BZ95 [extracellular] + pmet_HMR_6977 [cytosol] => N6,N6,N6-trimethyl-L-lysine [cytosol] + SAH [cytosol] | several | - | - | -
HMR_8025No16: (No16) | 0.0455373 prot_Q9BZ95 [extracellular] + pmet_HMR_8025 [nucleus] => histone-N6-methyl-L-lysine [nucleus] + SAH [nucleus] | several | - | - | -
HMR_8026No16: (No16) | 0.0455373 prot_Q9BZ95 [extracellular] + pmet_HMR_8026 [nucleus] => N6,N6-dimethyl-L-lysine [nucleus] + SAH [nucleus] | several | - | - | -
HMR_8027No16: (No16) | 0.0455373 prot_Q9BZ95 [extracellular] + pmet_HMR_8027 [nucleus] => N6,N6,N6-trimethyl-L-lysine [nucleus] + SAH [nucleus] | several | - | - | -
draw_prot_Q9BZL6 | 96.7496 prot_pool [peroxisome] => prot_Q9BZL6 [extracellular] | several | - | PRKD2 | -
HMR_9577No74: (No74) | pmet_HMR_9577 [cytosol] + 2.80584e-05 prot_Q9BZL6 [extracellular] => ADP [cytosol] + phosphoprotein [cytosol] | several | - | - | -
draw_prot_Q9BZM1 | 21.067 prot_pool [peroxisome] => prot_Q9BZM1 [extracellular] | several | - | PLA2G12A [unknown_722] | -
HMR_5254No2: (No2) | pmet_HMR_5254 [lysosome] + 1.32749e-08 prot_Q9BZM1 [extracellular] => 2-lysolecithin pool [lysosome] + fatty acid-LD-PC pool [lysosome] | several | - | - | -
HMR_0630No2: (No2) | 1.32749e-08 prot_Q9BZM1 [extracellular] + pmet_HMR_0630 [cytosol] => 2-lysolecithin pool [cytosol] + fatty acid-LD-PC pool [cytosol] | several | - | - | -
HMR_0643No2: (No2) | 1.32749e-08 prot_Q9BZM1 [extracellular] + pmet_HMR_0643 [cytosol] => 1-acyl-PE pool [cytosol] + fatty acid-LD-PE pool [cytosol] | several | - | - | -
HMR_7603No2: (No2) | 1.32749e-08 prot_Q9BZM1 [extracellular] + pmet_HMR_7603 [cytosol] => 1-(1-alkenyl)-sn-glycero-3-phosphoethanolamine [cytosol] + fatty acid-LD-TG2 pool [cytosol] | several | - | - | -
HMR_7615No2: (No2) | 1.32749e-08 prot_Q9BZM1 [extracellular] + pmet_HMR_7615 [cytosol] => 1-organyl-2-lyso-sn-glycero-3-phosphocholine [cytosol] + fatty acid-LD-TG2 pool [cytosol] | several | - | - | -
draw_prot_Q9BZX2 | 29.2988 prot_pool [peroxisome] => prot_Q9BZX2 [extracellular] | several | - | UCK2 [unknown_723] | -
HMR_5301No2: (No2) | pmet_HMR_5301 [cytosol] + 8.68056e-05 prot_Q9BZX2 [extracellular] => GDP [cytosol] + UMP [cytosol] | several | - | - | -
HMR_3969No2: (No2) | 8.68056e-05 prot_Q9BZX2 [extracellular] + pmet_HMR_3969 [cytosol] => IDP [cytosol] + UMP [cytosol] | several | - | - | -
HMR_4676No2: (No2) | 8.68056e-05 prot_Q9BZX2 [extracellular] + pmet_HMR_4676 [cytosol] => CMP [cytosol] + dUDP [cytosol] | several | - | - | -
HMR_5299No2: (No2) | 8.68056e-05 prot_Q9BZX2 [extracellular] + pmet_HMR_5299 [cytosol] => ADP [cytosol] + UMP [cytosol] | several | - | - | -
HMR_5352No2: (No2) | 8.68056e-05 prot_Q9BZX2 [extracellular] + pmet_HMR_5352 [cytosol] => dUDP [cytosol] + UMP [cytosol] | several | - | - | -
HMR_4180No2: (No2) | 8.68056e-05 prot_Q9BZX2 [extracellular] + pmet_HMR_4180 [cytosol] => ADP [cytosol] + CMP [cytosol] | several | - | - | -
draw_prot_Q9C0B5 | 77.5442 prot_pool [peroxisome] => prot_Q9C0B5 [extracellular] | several | - | ZDHHC5 [unknown_724] | -
HMR_1088No27: (No27) | pmet_HMR_1088 [cytosol] + 9.4162e-06 prot_Q9C0B5 [extracellular] => acetyl-CoA [cytosol] + leukotriene E4 [cytosol] | several | - | - | -
HMR_1091No27: (No27) | 9.4162e-06 prot_Q9C0B5 [extracellular] + pmet_HMR_1091 [nucleus] => acetyl-CoA [nucleus] + leukotriene E4 [nucleus] | several | - | - | -
HMR_1088_REVNo27: (reversible) (No27) | 7.21501e-06 prot_Q9C0B5 [extracellular] + pmet_HMR_1088_REV [cytosol] => CoA [cytosol] + N-acetyl-LTE4 [cytosol] | several | - | - | -
HMR_1091_REVNo27: (reversible) (No27) | 7.21501e-06 prot_Q9C0B5 [extracellular] + pmet_HMR_1091_REV [nucleus] => CoA [nucleus] + N-acetyl-LTE4 [nucleus] | several | - | - | -
draw_prot_Q9C0D9 | 45.2283 prot_pool [peroxisome] => prot_Q9C0D9 [extracellular] | several | - | SELENOI | -
HMR_7599No2: (No2) | pmet_HMR_7599 [cytosol] + 0.00469755 prot_Q9C0D9 [extracellular] => 1-alkyl-2-acylglycerophosphoethanolamine [cytosol] + CMP [cytosol] | several | - | - | -
HMR_0614No2: (No2) | 0.00469755 prot_Q9C0D9 [extracellular] + pmet_HMR_0614 [cytosol] => CMP [cytosol] + PE-LD pool [cytosol] | several | - | - | -
HMR_0615No2: (No2) | 0.00469755 prot_Q9C0D9 [extracellular] + pmet_HMR_0615 [cytosol] => CMP [cytosol] + PE-PS-LD pool [cytosol] | several | - | - | -
HMR_0616No1: (No1) | CO2 [cytosol] + PE-PS-LD pool [cytosol] + 0.00520833 prot_Q9UG56 [extracellular] => PS-LD pool [cytosol] | several | - | - | -
HMR_7604No2: (No2) | 0.00469755 prot_Q9C0D9 [extracellular] + pmet_HMR_7604 [cytosol] => CMP [cytosol] + O-1-alk-1-enyl-2-acyl-sn-glycero-3-phosphoethanolamine [cytosol] | several | - | - | -
HMR_7604_REVNo2: (reversible) (No2) | 0.00469755 prot_Q9C0D9 [extracellular] + pmet_HMR_7604_REV [cytosol] => 1-alkenyl-2-acylglycerol [cytosol] + CDP-ethanolamine [cytosol] | several | - | - | -
draw_prot_Q9C0I1 | 86.1468 prot_pool [peroxisome] => prot_Q9C0I1 [extracellular] | several | - | MTMR12 | -
HMR_6543No1: (No1) | pmet_HMR_6543 [cytosol] + 2.86074e-07 prot_Q9C0I1 [extracellular] => PI pool [cytosol] + Pi [cytosol] | several | - | - | -
draw_prot_Q9GZR7 | 96.3309 prot_pool [peroxisome] => prot_Q9GZR7 [extracellular] | several | - | DDX24 | -
draw_prot_Q9GZS1 | 53.9617 prot_pool [peroxisome] => prot_Q9GZS1 [extracellular] | several | - | POLR1E | -
HMR_7161No22: (No22) | pmet_HMR_7161 [cytosol] + 9.27644e-07 prot_Q9GZS1 [extracellular] => PPi [cytosol] + RNA [cytosol] | several | - | - | -
draw_prot_Q9GZS9 | 46.1604 prot_pool [peroxisome] => prot_Q9GZS9 [extracellular] | several | - | CHST5 | -
HMR_7339No1: (No1) | pmet_HMR_7339 [Golgi apparatus] + 0.000534188 prot_Q9GZS9 [extracellular] => keratan sulfate I biosynthesis, precursor 5 [Golgi apparatus] + PAP [Golgi apparatus] | several | - | - | -
HMR_7342No1: (No1) | 0.000534188 prot_Q9GZS9 [extracellular] + pmet_HMR_7342 [Golgi apparatus] => keratan sulfate I biosynthesis, precursor 8 [Golgi apparatus] + PAP [Golgi apparatus] | several | - | - | -
HMR_7345No1: (No1) | 0.000534188 prot_Q9GZS9 [extracellular] + pmet_HMR_7345 [Golgi apparatus] => keratan sulfate I biosynthesis, precursor 11 [Golgi apparatus] + PAP [Golgi apparatus] | several | - | - | -
HMR_7348No1: (No1) | 0.000534188 prot_Q9GZS9 [extracellular] + pmet_HMR_7348 [Golgi apparatus] => keratan sulfate I biosynthesis, precursor 14 [Golgi apparatus] + PAP [Golgi apparatus] | several | - | - | -
HMR_7351No1: (No1) | 0.000534188 prot_Q9GZS9 [extracellular] + pmet_HMR_7351 [Golgi apparatus] => keratan sulfate I biosynthesis, precursor 17 [Golgi apparatus] + PAP [Golgi apparatus] | several | - | - | -
HMR_7354No1: (No1) | 0.000534188 prot_Q9GZS9 [extracellular] + pmet_HMR_7354 [Golgi apparatus] => keratan sulfate I biosynthesis, precursor 20 [Golgi apparatus] + PAP [Golgi apparatus] | several | - | - | -
HMR_7357No1: (No1) | 0.000534188 prot_Q9GZS9 [extracellular] + pmet_HMR_7357 [Golgi apparatus] => keratan sulfate I biosynthesis, precursor 23 [Golgi apparatus] + PAP [Golgi apparatus] | several | - | - | -
HMR_7360No1: (No1) | 0.000534188 prot_Q9GZS9 [extracellular] + pmet_HMR_7360 [Golgi apparatus] => keratan sulfate I biosynthesis, precursor 26 [Golgi apparatus] + PAP [Golgi apparatus] | several | - | - | -
HMR_7363No1: (No1) | 0.000534188 prot_Q9GZS9 [extracellular] + pmet_HMR_7363 [Golgi apparatus] => keratan sulfate I biosynthesis, precursor 29 [Golgi apparatus] + PAP [Golgi apparatus] | several | - | - | -
HMR_7366No1: (No1) | 0.000534188 prot_Q9GZS9 [extracellular] + pmet_HMR_7366 [Golgi apparatus] => keratan sulfate I biosynthesis, precursor 32 [Golgi apparatus] + PAP [Golgi apparatus] | several | - | - | -
HMR_7369No1: (No1) | 0.000534188 prot_Q9GZS9 [extracellular] + pmet_HMR_7369 [Golgi apparatus] => keratan sulfate I biosynthesis, precursor 35 [Golgi apparatus] + PAP [Golgi apparatus] | several | - | - | -
HMR_7447No1: (No1) | 0.000534188 prot_Q9GZS9 [extracellular] + pmet_HMR_7447 [Golgi apparatus] => keratan sulfate II biosynthesis, precursor 6 [Golgi apparatus] + PAP [Golgi apparatus] | several | - | - | -
HMR_7450No1: (No1) | 0.000534188 prot_Q9GZS9 [extracellular] + pmet_HMR_7450 [Golgi apparatus] => keratan sulfate II biosynthesis, precursor 9 [Golgi apparatus] + PAP [Golgi apparatus] | several | - | - | -
HMR_7476No1: (No1) | 0.000534188 prot_Q9GZS9 [extracellular] + pmet_HMR_7476 [Golgi apparatus] => keratan sulfate II (core 4-linked), biosynthesis, precursor 6 [Golgi apparatus] + PAP [Golgi apparatus] | several | - | - | -
HMR_7479No1: (No1) | 0.000534188 prot_Q9GZS9 [extracellular] + pmet_HMR_7479 [Golgi apparatus] => keratan sulfate II (core 4-linked), biosynthesis, precursor 9 [Golgi apparatus] + PAP [Golgi apparatus] | several | - | - | -
draw_prot_Q9GZT4 | 36.5659 prot_pool [peroxisome] => prot_Q9GZT4 [extracellular] | several | - | SRR [unknown_725] | -
HMR_3883No2: (No2) | pmet_HMR_3883 [cytosol] + 0.000197006 prot_Q9GZT4 [extracellular] => NH3 [cytosol] + pyruvate [cytosol] | several | - | - | -
HMR_3974No2: (No2) | 0.000197006 prot_Q9GZT4 [extracellular] + pmet_HMR_3974 [cytosol] => NH3 [cytosol] + pyruvate [cytosol] | several | - | - | -
HMR_4200No2: (No2) | 0.000197006 prot_Q9GZT4 [extracellular] + pmet_HMR_4200 [cytosol] => dehydroalanine [cytosol] + H2O [cytosol] | several | - | - | -
draw_prot_Q9GZU7 | 29.2031 prot_pool [peroxisome] => prot_Q9GZU7 [extracellular] | several | - | CTDSP1 [unknown_726] | -
HMR_9578No38: (No38) | pmet_HMR_9578 [cytosol] + 1.63399e-06 prot_Q9GZU7 [extracellular] => [protein] [cytosol] + Pi [cytosol] | several | - | - | -
draw_prot_Q9GZV5 | 44.1011 prot_pool [peroxisome] => prot_Q9GZV5 [extracellular] | several | - | WWTR1 | -
draw_prot_Q9GZX3 | 44.0987 prot_pool [peroxisome] => prot_Q9GZX3 [extracellular] | several | - | CHST6 | -
HMR_7339No4: (No4) | pmet_HMR_7339 [Golgi apparatus] + 0.000534188 prot_Q9GZX3 [extracellular] => keratan sulfate I biosynthesis, precursor 5 [Golgi apparatus] + PAP [Golgi apparatus] | several | - | - | -
HMR_7342No4: (No4) | 0.000534188 prot_Q9GZX3 [extracellular] + pmet_HMR_7342 [Golgi apparatus] => keratan sulfate I biosynthesis, precursor 8 [Golgi apparatus] + PAP [Golgi apparatus] | several | - | - | -
HMR_7345No4: (No4) | 0.000534188 prot_Q9GZX3 [extracellular] + pmet_HMR_7345 [Golgi apparatus] => keratan sulfate I biosynthesis, precursor 11 [Golgi apparatus] + PAP [Golgi apparatus] | several | - | - | -
HMR_7348No4: (No4) | 0.000534188 prot_Q9GZX3 [extracellular] + pmet_HMR_7348 [Golgi apparatus] => keratan sulfate I biosynthesis, precursor 14 [Golgi apparatus] + PAP [Golgi apparatus] | several | - | - | -
HMR_7351No4: (No4) | 0.000534188 prot_Q9GZX3 [extracellular] + pmet_HMR_7351 [Golgi apparatus] => keratan sulfate I biosynthesis, precursor 17 [Golgi apparatus] + PAP [Golgi apparatus] | several | - | - | -
HMR_7354No4: (No4) | 0.000534188 prot_Q9GZX3 [extracellular] + pmet_HMR_7354 [Golgi apparatus] => keratan sulfate I biosynthesis, precursor 20 [Golgi apparatus] + PAP [Golgi apparatus] | several | - | - | -
HMR_7357No4: (No4) | 0.000534188 prot_Q9GZX3 [extracellular] + pmet_HMR_7357 [Golgi apparatus] => keratan sulfate I biosynthesis, precursor 23 [Golgi apparatus] + PAP [Golgi apparatus] | several | - | - | -
HMR_7360No4: (No4) | 0.000534188 prot_Q9GZX3 [extracellular] + pmet_HMR_7360 [Golgi apparatus] => keratan sulfate I biosynthesis, precursor 26 [Golgi apparatus] + PAP [Golgi apparatus] | several | - | - | -
HMR_7363No4: (No4) | 0.000534188 prot_Q9GZX3 [extracellular] + pmet_HMR_7363 [Golgi apparatus] => keratan sulfate I biosynthesis, precursor 29 [Golgi apparatus] + PAP [Golgi apparatus] | several | - | - | -
HMR_7366No4: (No4) | 0.000534188 prot_Q9GZX3 [extracellular] + pmet_HMR_7366 [Golgi apparatus] => keratan sulfate I biosynthesis, precursor 32 [Golgi apparatus] + PAP [Golgi apparatus] | several | - | - | -
HMR_7369No4: (No4) | 0.000534188 prot_Q9GZX3 [extracellular] + pmet_HMR_7369 [Golgi apparatus] => keratan sulfate I biosynthesis, precursor 35 [Golgi apparatus] + PAP [Golgi apparatus] | several | - | - | -
HMR_7447No4: (No4) | 0.000534188 prot_Q9GZX3 [extracellular] + pmet_HMR_7447 [Golgi apparatus] => keratan sulfate II biosynthesis, precursor 6 [Golgi apparatus] + PAP [Golgi apparatus] | several | - | - | -
HMR_7450No4: (No4) | 0.000534188 prot_Q9GZX3 [extracellular] + pmet_HMR_7450 [Golgi apparatus] => keratan sulfate II biosynthesis, precursor 9 [Golgi apparatus] + PAP [Golgi apparatus] | several | - | - | -
HMR_7476No4: (No4) | 0.000534188 prot_Q9GZX3 [extracellular] + pmet_HMR_7476 [Golgi apparatus] => keratan sulfate II (core 4-linked), biosynthesis, precursor 6 [Golgi apparatus] + PAP [Golgi apparatus] | several | - | - | -
HMR_7479No4: (No4) | 0.000534188 prot_Q9GZX3 [extracellular] + pmet_HMR_7479 [Golgi apparatus] => keratan sulfate II (core 4-linked), biosynthesis, precursor 9 [Golgi apparatus] + PAP [Golgi apparatus] | several | - | - | -